Terpenoid backbone biosynthesis - Pseudomonas sp. UW4
KEGG pathway ppuu00900
Organism: Pseudomonas sp. UW4 (Prokaryotes > Bacteria > other Gammaproteobacteria > Pseudomonas)
Derived from the reference map by orthology, which does not show that the pathway is active here.
Class: Metabolism > Metabolism of terpenoids and polyketides

Terpenoids, also known as isoprenoids, are a large class of natural products consisting of isoprene (C5) units. There are two biosynthetic pathways, the mevalonate pathway and the non-mevalonate pathway or the MEP/DOXP pathway, for the terpenoid building blocks: isopentenyl diphosphate (IPP) and dimethylallyl diphosphate (DMAPP). The action of prenyltransferases then generates higher-order building blocks: geranyl diphosphate (GPP), farsenyl diphosphate (FPP), and geranylgeranyl diphosphate (GGPP), which are the precursors of monoterpenoids (C10), sesquiterpenoids (C15), and diterpenoids (C20), respectively. Condensation of these building blocks gives rise to the precursors of sterols (C30) and carotenoids (C40). The MEP/DOXP pathway is absent in higher animals and fungi, but in green plants the MEP/DOXP and mevalonate pathways co-exist in separate cellular compartments. The MEP/DOXP pathway, operating in the plastids, is responsible for the formation of essential oil monoterpenes and linalyl acetate, some sesquiterpenes, diterpenes, and carotenoids and phytol. The mevalonate pathway, operating in the cytosol, gives rise to triterpenes, sterols, and most sesquiterpenes.

C5 isoprenoid biosynthesis, non-mevalonate pathway (module M00096, partly present)
Step 1: D-Glyceraldehyde 3-phosphate + Pyruvate <=> 1-Deoxy-D-xylulose 5-phosphate. Pyruvate + D-Glyceraldehyde 3-phosphate <=> 1-Deoxy-D-xylulose 5-phosphate + CO2 (R05636, EC 2.2.1.7). Catalysed by 1-deoxy-D-xylulose-5-phosphate synthase: dxs (PputUW4_04818).
Step 2: 1-Deoxy-D-xylulose 5-phosphate => 2-C-Methyl-D-erythritol 4-phosphate. 2-C-Methyl-D-erythritol 4-phosphate + NADP+ <=> 1-Deoxy-D-xylulose 5-phosphate + NADPH + H+ (R05688, EC 1.1.1.267). Catalysed by 1-deoxy-D-xylulose-5-phosphate reductoisomerase: dxr (PputUW4_01094).
Step 3: 2-C-Methyl-D-erythritol 4-phosphate => 4-(Cytidine 5'-diphospho)-2-C-methyl-D-erythritol. 2-C-Methyl-D-erythritol 4-phosphate + CTP <=> 4-(Cytidine 5'-diphospho)-2-C-methyl-D-erythritol + Diphosphate (R05633, EC 2.7.7.60). Catalysed by 2-C-methyl-D-erythritol 4-phosphate cytidylyltransferase: ispD (PputUW4_01110).
Step 4: 4-(Cytidine 5'-diphospho)-2-C-methyl-D-erythritol => 2-Phospho-4-(cytidine 5'-diphospho)-2-C-methyl-D-erythritol. 4-(Cytidine 5'-diphospho)-2-C-methyl-D-erythritol + ATP <=> 2-Phospho-4-(cytidine 5'-diphospho)-2-C-methyl-D-erythritol + ADP (R05634, EC 2.7.1.148). Catalysed by 4-diphosphocytidyl-2-C-methyl-D-erythritol kinase: ispE (PputUW4_04581).
Step 5: 2-Phospho-4-(cytidine 5'-diphospho)-2-C-methyl-D-erythritol => 2-C-Methyl-D-erythritol 2,4-cyclodiphosphate. 2-Phospho-4-(cytidine 5'-diphospho)-2-C-methyl-D-erythritol <=> 2-C-Methyl-D-erythritol 2,4-cyclodiphosphate + CMP (R05637, EC 4.6.1.12). Catalysed by 2-C-methyl-D-erythritol 2,4-cyclodiphosphate synthase: ispF (PputUW4_01114).
Step 6: 2-C-Methyl-D-erythritol 2,4-cyclodiphosphate => 1-Hydroxy-2-methyl-2-butenyl 4-diphosphate. 2-C-Methyl-D-erythritol 2,4-cyclodiphosphate + 2 Reduced ferredoxin <=> 1-Hydroxy-2-methyl-2-butenyl 4-diphosphate + H2O + 2 Oxidized ferredoxin (R08689, EC 1.17.7.1). Catalysed by (E)-4-hydroxy-3-methylbut-2-enyl-diphosphate synthase: ispG (PputUW4_00939). Alternatively: 1-Hydroxy-2-methyl-2-butenyl 4-diphosphate + H2O + Oxidized flavodoxin <=> 2-C-Methyl-D-erythritol 2,4-cyclodiphosphate + Reduced flavodoxin (R10859, EC 1.17.7.3). Catalysed by (E)-4-hydroxy-3-methylbut-2-enyl-diphosphate synthase: ispG.
Step 7: 1-Hydroxy-2-methyl-2-butenyl 4-diphosphate => Isopentenyl diphosphate. 1-Hydroxy-2-methyl-2-butenyl 4-diphosphate + 2 Reduced ferredoxin + 2 H+ <=> Isopentenyl diphosphate + 2 Oxidized ferredoxin + H2O (R05884, EC 1.17.7.4). Catalysed by 4-hydroxy-3-methylbut-2-en-1-yl diphosphate reductase: ispH (PputUW4_04665).
Step 8: Isopentenyl diphosphate <=> Dimethylallyl diphosphate. Reaction R01123. No gene is listed for this step.

C10-C20 isoprenoid biosynthesis, bacteria (module M00364, partly present)
Step 1: Dimethylallyl diphosphate + Isopentenyl diphosphate => Geranyl diphosphate. Dimethylallyl diphosphate + Isopentenyl diphosphate <=> Diphosphate + Geranyl diphosphate (R01658, EC 2.5.1.1). Catalysed by geranylgeranyl diphosphate synthase, type II: ispA (PputUW4_04817).
Step 2: Geranyl diphosphate + Isopentenyl diphosphate => trans,trans-Farnesyl diphosphate. Geranyl diphosphate + Isopentenyl diphosphate <=> Diphosphate + trans,trans-Farnesyl diphosphate (R02003, EC 2.5.1.10). Catalysed by geranylgeranyl diphosphate synthase, type II: ispA.
Step 3: trans,trans-Farnesyl diphosphate + Isopentenyl diphosphate => Geranylgeranyl diphosphate. trans,trans-Farnesyl diphosphate + Isopentenyl diphosphate <=> Diphosphate + Geranylgeranyl diphosphate (R02061, EC 2.5.1.29). Catalysed by geranylgeranyl diphosphate synthase, type II: ispA.

Further reactions
* Acetyl-CoA <=> Acetoacetyl-CoA. 2 Acetyl-CoA <=> CoA + Acetoacetyl-CoA (R00238, EC 2.3.1.9). Catalysed by acetyl-CoA C-acetyltransferase: atoB (PputUW4_01994), PputUW4_01654, PputUW4_00575, PputUW4_03684, PputUW4_02464, PputUW4_01695, PputUW4_01593.
* trans-Anhydromevalonate 5-phosphate => Isopentenyl phosphate. trans-Anhydromevalonate 5-phosphate <=> Isopentenyl phosphate + CO2 (R12895, EC 4.1.1.126). Catalysed by flavin prenyltransferase: PputUW4_04797.
* 1-Hydroxy-2-methyl-2-butenyl 4-diphosphate => Dimethylallyl diphosphate. Dimethylallyl diphosphate + 2 Oxidized ferredoxin + H2O <=> 1-Hydroxy-2-methyl-2-butenyl 4-diphosphate + 2 Reduced ferredoxin + 2 H+ (R08210, EC 1.17.7.4). Catalysed by 4-hydroxy-3-methylbut-2-en-1-yl diphosphate reductase: ispH.
* trans,trans-Farnesyl diphosphate => di-trans,poly-cis-Undecaprenyl diphosphate. trans,trans-Farnesyl diphosphate + 8 Isopentenyl diphosphate <=> di-trans,poly-cis-Undecaprenyl diphosphate + 8 Diphosphate (R06447, EC 2.5.1.31). Catalysed by undecaprenyl diphosphate synthase: uppS (PputUW4_01092).
* trans,trans-Farnesyl diphosphate => all-trans-Octaprenyl diphosphate. trans,trans-Farnesyl diphosphate + 5 Isopentenyl diphosphate <=> all-trans-Octaprenyl diphosphate + 5 Diphosphate (R09248, EC 2.5.1.90). Catalysed by octaprenyl-diphosphate synthase: ispB (PputUW4_04677).

Compounds on the reference map, across all species
Pyruvate; Acetyl-CoA; D-Glyceraldehyde 3-phosphate; Isopentenyl diphosphate; Dimethylallyl diphosphate; Acetoacetyl-CoA; Geranyl diphosphate; Geranylgeranyl diphosphate; (S)-3-Hydroxy-3-methylglutaryl-CoA; (R)-Mevalonate; trans,trans-Farnesyl diphosphate; (R)-5-Phosphomevalonate; (2E,6E)-Farnesol; (R)-5-Diphosphomevalonate; all-trans-Hexaprenyl diphosphate; cis-1,4-Polyisoprene; 2-trans,6-trans-Farnesal; all-trans-Nonaprenyl diphosphate; all-trans-Octaprenyl diphosphate; all-trans-Heptaprenyl diphosphate; Protein C-terminal S-farnesyl-L-cysteine; di-trans,poly-cis-Undecaprenyl diphosphate; Protein C-terminal S-farnesyl-L-cysteine methyl ester; Phytyl diphosphate; ditrans,polycis-Polyprenyl diphosphate; Polyprenol; 2-C-Methyl-D-erythritol 4-phosphate; 4-(Cytidine 5'-diphospho)-2-C-methyl-D-erythritol; 2-Phospho-4-(cytidine 5'-diphospho)-2-C-methyl-D-erythritol; 1-Deoxy-D-xylulose 5-phosphate; 2-C-Methyl-D-erythritol 2,4-cyclodiphosphate; 1-Hydroxy-2-methyl-2-butenyl 4-diphosphate; Isoprene; 2-cis,6-trans-Farnesyl diphosphate; all-trans-Decaprenyl diphosphate; trans,octacis-Decaprenyl diphosphate; Farnesylcysteine; 2-cis,6-cis-Farnesyl diphosphate; tritrans,heptacis-Undecaprenyl diphosphate; trans,polycis-Polyprenyl diphosphate; S-Farnesyl protein; trans,trans-Farnesyl phosphate; Isopentenyl phosphate; (R)-Mevalonate 3-phosphate; (R)-Mevalonate 3,5-bisphosphate; trans-Anhydromevalonate 5-phosphate

Related pathways
* Glycolysis / Gluconeogenesis; Ubiquinone and other terpenoid-quinone biosynthesis; Cysteine and methionine metabolism
